SRR22360832_bin.9 (ParkinsonLab/Chicken_microbiome): Reactions with no subsystem
Organism: an organism or community that the file does not name
94 reactions and 2 genes.

- H2O [cytosol] + ATP [cytosol] + Na+ [cytosol] + K+ [extracellular space] => Phosphate [cytosol] + H+ [cytosol] + ADP [cytosol] + Na+ [extracellular space] + K+ [cytosol]. Na+/K+-exchanging ATPase, encoded by k141_133372_3337_5943 or k141_159136_5667_8129.
- D-glucose-6-phosphate <=> D-fructose-6-phosphate in the cytosol. D-glucose-6-phosphate aldose-ketose-isomerase (EC 5.3.1.9), no gene assigned.
- H2O + D-Glucosamine1-phosphate <=> NH3 + D-fructose-6-phosphate in the cytosol. Glucosamine-6-phosphate deaminase, no gene assigned.
- H2O + NADP + L-Aspartate <=> H+ + NH3 + NADPH + Oxaloacetate in the cytosol. L-aspartate:NADP+ oxidoreductase (deaminating) (EC 1.4.1.21), no gene assigned.
- H+ + NADH + 2-C-methyl-D-erythritol2-4-cyclodiphosphate => H2O + NAD + 1-Hydroxy-2-methyl-2-butenyl 4-diphosphate in the cytosol. 2C-methyl-D-erythritol 2,4 cyclodiphosphate dehydratase, no gene assigned.
- Fumarate + 2-Demethylmenaquinol 8 => Succinate + 2-Demethylmenaquinone 8 in the cytosol. fumarate reductase (EC 1.3.5.4), no gene assigned.
- 3 Fumarate + ProtoporphyrinogenIX => Protoporphyrin + 3 Succinate in the cytosol. protoporphyrinogen oxidase (anaerobic) (EC 1.3.3.4), no gene assigned.
- UTP + N-Acetyl-D-glucosamine1-phosphate => PPi + UDP-N-acetyl-D-galactosamine in the cytosol. UDP-N-acetylglucosamine pyrophosphorylase, no gene assigned.
- H2O + 30 UDP-glucose + 30 UDP-N-acetyl-D-galactosamine <=> 30 H+ + 30 UDP + 30 UMP + tcam in the cytosol. TECA4S, no gene assigned.
- 36.5026 H2O + 41.3099 ATP + 0.00516549 CoA + 0.31049 L-Alanine + 0.475007 Glycine + 0.0652348 GTP + 0.224428 L-Arginine + 0.0401911 CTP + 0.0434226 UTP + 0.302882 L-Glutamine + 0.302882 L-Glutamate + 0.00516549 NAD + 0.00516549 NADP + 0.00516549 Tetrahydrofolate + 0.00516549 10-Formyltetrahydrofolate + 0.0142772 dATP + 0.02779 dGTP + 0.375631 L-Lysine + 0.00189231 Bactoprenyl diphosphate + 0.00516549 TPP + 0.00729432 Mn2+ + 0.00729432 Zn2+ + 0.172125 L-Aspartate + 0.00729432 Sulfate + 0.00516549 Putrescine + 0.0950965 L-Histidine + 0.186865 L-Proline + 0.00729432 Co2+ + 0.357087 L-Valine + 0.21682 L-Threonine + 0.00516549 Spermidine + 0.00729432 fe3 + 0.0660921 L-Cysteine + 0.00729432 Ca2+ + 0.00729432 Fe2+ + 0.00516549 GSH + 0.128856 L-Tyrosine + 0.172125 L-Asparagine + 0.313819 L-Isoleucine + 0.131709 L-Methionine + 0.25153 L-Serine + 0.0632392 L-Tryptophan + 0.00729432 K+ + 0.00729432 Mg + 0.02779 dCTP + 0.0142772 TTP + 0.403209 L-Leucine + 0.204458 L-Phenylalanine + 0.00729432 Cu2+ + 0.00729432 Cl- + 0.00516549 S-Adenosyl-L-methionine + 0.00516549 FAD + 0.00516549 ACP + 0.00516549 5-Methyltetrahydrofolate + 0.00516549 Pyridoxal phosphate + 0.00516549 Riboflavin + 0.00516549 Heme + 0.00516549 Calomide + 0.00516549 Siroheme + 0.00868944 Phosphatidylglycerol dioctadecanoyl + 0.00868944 Stearoylcardiolipin (B. subtilis) + 0.00868944 Diisoheptadecanoylphosphatidylglycerol + 0.00868944 Isoheptadecanoylcardiolipin (B. subtilis) + 0.00868944 Dianteisoheptadecanoylphosphatidylglycerol + 0.00868944 Anteisoheptadecanoylcardiolipin (B. subtilis) + 0.00868944 phosphatidylethanolamine dioctadecanoyl + 0.00868944 Dianteisoheptadecanoylphosphatidylethanolamine + 0.00868944 Diisoheptadecanoylphosphatidylethanolamine + 0.00189231 tcam + 0.00189231 Peptidoglycan polymer (n subunits) + 0.00189231 glycerol teichoic acid (n=45), linked, unsubstituted + 0.00189231 glycerol teichoic acid (n=45), linked, D-ala substituted + 0.00189231 glycerol teichoic acid (n=45), linked, glucose substituted + 0.00189231 Stearoyllipoteichoic acid (n=24), linked, unsubstituted + 0.00189231 Isoheptadecanoyllipoteichoic acid (n=24), linked, unsubstituted + 0.00189231 Anteisoheptadecanoyllipoteichoic acid (n=24), linked, unsubstituted + 0.00189231 Stearoyllipoteichoic acid (n=24), linked, glucose substituted + 0.00189231 Isoheptadecanoyllipoteichoic acid (n=24), linked, glucose substituted + 0.00189231 Anteisoheptadecanoyllipoteichoic acid (n=24), linked, glucose substituted + 0.00189231 Stearoyllipoteichoic acid (n=24), linked, N-acetyl-D-glucosamine + 0.00189231 Isoheptadecanoyllipoteichoic acid (n=24), linked, N-acetyl-D-glucosamine + 0.00189231 Anteisoheptadecanoyllipoteichoic acid (n=24), linked, N-acetyl-D-glucosamine + 0.00189231 Stearoyllipoteichoic acid (n=24), linked, D-alanine substituted + 0.00189231 Isoheptadecanoyllipoteichoic acid (n=24), linked, D-alanine substituted + 0.00189231 Anteisoheptadecanoyllipoteichoic acid (n=24), linked, D-alanine substituted => 0.285898 PPi + 41.2497 Phosphate + 41.257 H+ + 41.257 ADP + 0.00516549 apo-ACP + 0.00516549 Dimethylbenzimidazole + 0.00516549 Cobinamide + 0.00756924 Peptidoglycan polymer (n-1 subunits) + Biomass in the cytosol. Bacterial Gram-positive biomass reaction, no gene assigned.
- Peptidoglycan polymer (n-1 subunits) + Prenol-45n teichoic acid <=> H+ + Undecaprenylphosphate + glycerol teichoic acid (n=45), linked, unsubstituted in the cytosol. Teichoic acid (unsubstituted) export (EC 7.5.2.4, 3.6.3.40), no gene assigned.
- Peptidoglycan polymer (n-1 subunits) + Prenol-45n teichoic acid-glucose substituted <=> H+ + Undecaprenylphosphate + glycerol teichoic acid (n=45), linked, glucose substituted in the cytosol. Teichoic acid (glucose substituted) export (EC 7.5.2.4, 3.6.3.40), no gene assigned.
- Peptidoglycan polymer (n-1 subunits) + Prenol-45n teichoic acid-alanine substituted <=> H+ + Undecaprenylphosphate + glycerol teichoic acid (n=45), linked, D-ala substituted in the cytosol. Teichoic acid (D-alanine substituted) export (EC 7.5.2.4, 3.6.3.40), no gene assigned.
- Undecaprenyl-diphospho-N-acetylmuramoyl--N-acetylglucosamine-L-ala-D-glu-meso-2-6-diaminopimeloyl-D-ala-D-ala + Peptidoglycan polymer (n-1 subunits) <=> Bactoprenyl diphosphate + Peptidoglycan polymer (n subunits) in the cytosol. Peptidoglycan subunit synthesis, no gene assigned.
- CTP + L-Cysteine + 4-phosphopantothenate => Phosphate + H+ + CDP + (R)-4'-Phosphopantothenoyl-L-cysteine in the cytosol. phosphopantothenate-cysteine ligase, no gene assigned.
- H2O + ATP + CO2 + AIR => Phosphate + 2 H+ + ADP + 5'-Phosphoribosyl-4-carboxy-5-aminoimidazole in the cytosol. phosphoribosylaminoimidazole carboxylase (ATP-dependent), no gene assigned.
- 45 CDPglycerol + N-Acetyl-beta-D-mannosaminyl-1,4-N-acetyl-D- glucosaminyldiphosphoundecaprenol <=> 45 H+ + 45 CMP + Prenol-45n teichoic acid in the cytosol. CDP-glycerol:poly(glycerophosphate) glycerophosphotransferase (EC 2.7.8.12), no gene assigned.
- 45 ATP + 45 D-Alanine + Prenol-45n teichoic acid => 45 PPi + 90 H+ + 45 AMP + Prenol-45n teichoic acid-alanine substituted in the cytosol. D-alanine-poly(phosphoribitol) ligase (EC 6.1.1.13), no gene assigned.
- 45 UDP-glucose + Prenol-45n teichoic acid <=> 45 UDP + Prenol-45n teichoic acid-glucose substituted in the cytosol. Poly(glycerol-phosphate) alpha-glucosyltransferase (EC 2.4.1.52), no gene assigned.
- H+ + strcoa + 1-octadecanoyl-sn-glycerol 3-phosphate => CoA + 1,2-dioctadecanoyl-sn-glycerol 3-phosphate in the cytosol. stearoyl-1-acylglycerol-3-phosphate O-acyltransferase (EC 2.3.1.51), no gene assigned.
- CTP + 1,2-dioctadecanoyl-sn-glycerol 3-phosphate => PPi + H+ + CDP-1,2-dioctadecanoylglycerol in the cytosol. CDP-diacylglycerol synthetase (n-C18:0) (EC 2.7.7.41), no gene assigned.
- Glycerol-3-phosphate + CDP-1,2-dioctadecanoylglycerol => CMP + Phosphatidylglycerophosphate dioctadecanoyl in the cytosol. Phosphatidylglycerol synthase (n-C18:0) (EC 2.7.8.5), no gene assigned.
- H2O + Phosphatidylglycerophosphate dioctadecanoyl => Phosphate + H+ + Phosphatidylglycerol dioctadecanoyl in the cytosol. phosphatidylglycerol phosphate phosphatase (n-C18:0) (EC 3.1.3.27), no gene assigned.
- 2 Phosphatidylglycerol dioctadecanoyl <=> Glycerol + Stearoylcardiolipin (B. subtilis) in the cytosol. stearoyl-cardiolipin synthase, no gene assigned.
- 2 Diisoheptadecanoylphosphatidylglycerol <=> Glycerol + Isoheptadecanoylcardiolipin (B. subtilis) in the cytosol. isoheptadecanoyl-cardiolipin synthase, no gene assigned.
- 2 Dianteisoheptadecanoylphosphatidylglycerol <=> Glycerol + Anteisoheptadecanoylcardiolipin (B. subtilis) in the cytosol. anteisoheptadecanoyl-cardiolipin synthase, no gene assigned.
- Glycerol => H2O + D-Lactaldehyde in the cytosol. Glycerol hydro-lyase (EC 4.2.1.30), no gene assigned.
- L-Serine + CDP-1,2-dioctadecanoylglycerol => 2 H+ + CMP + phosphatidylserine dioctadecanoyl in the cytosol. Phosphatidylserine syntase (n-C18:0) (EC 2.7.8.8), no gene assigned.
- 2 H+ + phosphatidylserine dioctadecanoyl => CO2 + phosphatidylethanolamine dioctadecanoyl in the cytosol. Phosphatidylserine decarboxylase (n-C18:0) (EC 4.1.1.65), no gene assigned.
- H2O + 1,2-dioctadecanoyl-sn-glycerol 3-phosphate => Phosphate + H+ + 1,2-Diacyl-sn-glycerol dioctadecanoyl in the cytosol. Phosphatidate phosphatase (n-C18:0) (EC 3.1.3.4), no gene assigned.
- UDP-glucose + 1,2-Diacyl-sn-glycerol dioctadecanoyl <=> UDP + Monoglucosyl-1,2 distearoylglycerol in the cytosol. stearoyl-UDP-glucosyltransferase (monoglucosyl), no gene assigned.
- UDP-glucose + Monoglucosyl-1,2 distearoylglycerol <=> UDP + Diglucosyl-1,2 distearoylglycerol in the cytosol. stearoyl-UDP-glucosyltransferase (diglucosyl), no gene assigned.
- 24 CDPglycerol + Diglucosyl-1,2 distearoylglycerol <=> 24 H+ + 24 CMP + Stearoyllipoteichoic acid (n=24), linked, unsubstituted in the cytosol. stearoyl-lipoteichoic acid synthesis (n=24), linked, unsubstituted (EC 2.7.8.12), no gene assigned.
- 24 UDP-glucose + Stearoyllipoteichoic acid (n=24), linked, unsubstituted <=> 24 UDP + Stearoyllipoteichoic acid (n=24), linked, glucose substituted in the cytosol. stearoyl-lipoteichoic acid synthesis (n=24), linked, glucose substituted (EC 2.4.1.52), no gene assigned.
- 24 UDP-N-acetylglucosamine + Stearoyllipoteichoic acid (n=24), linked, unsubstituted <=> 24 UDP + Stearoyllipoteichoic acid (n=24), linked, N-acetyl-D-glucosamine in the cytosol. stearoyl-lipoteichoic acid synthesis (n=24), linked, N-acetylglucosamine substituted (EC 2.7.8.-), no gene assigned.
- 24 ATP + 24 D-Alanine + Stearoyllipoteichoic acid (n=24), linked, unsubstituted => 24 PPi + 48 H+ + 24 AMP + Stearoyllipoteichoic acid (n=24), linked, D-alanine substituted in the cytosol. stearoyl-lipoteichoic acid synthesis (n=24), unlinked, D-alanine substituted, no gene assigned.
- Phosphate + Maltose <=> Glucose-1-phosphate + D-Glucose in the cytosol. rxn11139, no gene assigned.
- Glucose-1-phosphate + Riboflavin <=> FMN + beta-D-Glucose in the cytosol. D-Glucose-1-phosphate:riboflavin 5'-phosphotransferase (EC 2.7.1.42), no gene assigned.
- beta-D-Glucose <=> D-Fructose in the cytosol. D-glucose aldose-ketose-isomerase (EC 5.3.1.5), no gene assigned.
- Phosphoenolpyruvate + 3-phosphoshikimate <=> Phosphate + 5-enolpyruvyl-3-phosphoshikimate in the cytosol. rxn11165, no gene assigned.
- 5-enolpyruvyl-3-phosphoshikimate <=> Phosphate + Chorismate in the cytosol. rxn11038, no gene assigned.
- L-Glutamine + Chorismate => H+ + Pyruvate + L-Glutamate + ABEE in the cytosol. para-aminobenzoate synthetase component II, no gene assigned.
- Pyruvate + L-Glutamate <=> D-Alanine + 2-Oxoglutarate in the cytosol. rxn11174, no gene assigned.
- 24 ATP + 24 D-Alanine + Isoheptadecanoyllipoteichoic acid (n=24), linked, unsubstituted => 24 PPi + 48 H+ + 24 AMP + Isoheptadecanoyllipoteichoic acid (n=24), linked, D-alanine substituted in the cytosol. isoheptadecanoyl-lipoteichoic acid synthesis (n=24), unlinked, D-alanine substituted, no gene assigned.
- 24 ATP + 24 D-Alanine + Anteisoheptadecanoyllipoteichoic acid (n=24), linked, unsubstituted => 24 PPi + 48 H+ + 24 AMP + Anteisoheptadecanoyllipoteichoic acid (n=24), linked, D-alanine substituted in the cytosol. anteisoheptadecanoyl-lipoteichoic acid synthesis (n=24), unlinked, D-alanine substituted, no gene assigned.
- H+ + ATP + L-Glutamate <=> ADP + L-Glutamyl 1-phosphate in the cytosol. ATP:L-glutamate 1-phosphotransferase (EC 2.7.2.13), no gene assigned.
- NADPH + L-Glutamyl 1-phosphate => Phosphate + NADP + L-Glutamate1-semialdehyde in the cytosol. (S)-4-Amino-5-oxopentanoate:NADP+ 5-oxidoreductase (EC 1.2.1.41), no gene assigned.
- ABEE + 2-amino-6-(hydroxymethyl)-7,8-dihydropteridin-4-ol <=> H2O + Dihydropteroate in the cytosol. Dihydropteroate synthase, no gene assigned.
- H2O + ATP + CO2 + Acetyl-CoA => Phosphate + 2 H+ + ADP + Malonyl-CoA in the cytosol. acetyl-CoA carboxylase carboxyl transferase subunit alpha, no gene assigned.
- 17 H+ + 12 NADPH + Isovaleryl-CoA + 6 Malonyl-CoA => 5 H2O + 6 CO2 + 7 CoA + 12 NADP + fa11 in the cytosol. b-ketoacyl synthetase (Iso-C17:0), no gene assigned.
- ATP + CoA + fa11 => PPi + AMP + fa11coa in the cytosol. FACOAL170(ISO) (EC 6.2.1.2, 6.2.1.3), no gene assigned.
- Glycerol-3-phosphate + fa11coa => CoA + 1-isoheptadecanoyl-sn-glycerol 3-phosphate in the cytosol. isoheptadecanoyl-glycerol-3-phosphate O-acyltransferase (EC 2.3.1.15), no gene assigned.
- fa11coa + 1-isoheptadecanoyl-sn-glycerol 3-phosphate => H+ + CoA + 1,2-diisoheptadecanoyl-sn-glycerol 3-phosphate in the cytosol. isoheptadecanoyl-1-acylglycerol-3-phosphate O-acyltransferase (EC 2.3.1.51), no gene assigned.
- CTP + 1,2-diisoheptadecanoyl-sn-glycerol 3-phosphate <=> PPi + H+ + CDP-1,2-diisoheptadecanoylglycerol in the cytosol. isoheptadecanoyl-phosphatidate cytidylyltransferase (EC 2.7.7.41), no gene assigned.
- L-Serine + CDP-1,2-diisoheptadecanoylglycerol => 2 H+ + CMP + Diisoheptadecanoylphosphatidylserine in the cytosol. isoheptadecanoyl-CDPdiacylglycerol-serine O-phosphatidyltransferase (EC 2.7.8.8), no gene assigned.
- 2 H+ + Diisoheptadecanoylphosphatidylserine <=> CO2 + Diisoheptadecanoylphosphatidylethanolamine in the cytosol. isoheptadecanoyl-phosphatidylserine decarboxylase (EC 4.1.1.65), no gene assigned.
- Glycerol-3-phosphate + CDP-1,2-diisoheptadecanoylglycerol <=> CMP + Diisoheptadecanoylphosphatidylglycerophosphate in the cytosol. isoheptadecanoyl-CDPdiacylglycerol:sn-glycerol-3-phosphate 3-phosphatidyltransferase (EC 2.7.8.5), no gene assigned.
- H2O + Diisoheptadecanoylphosphatidylglycerophosphate => Phosphate + H+ + Diisoheptadecanoylphosphatidylglycerol in the cytosol. isoheptadecanoyl-Phosphatidylglycerophosphate phosphohydrolase (EC 3.1.3.27), no gene assigned.
- H2O + 1,2-diisoheptadecanoyl-sn-glycerol 3-phosphate => Phosphate + H+ + 1,2-Diisoheptadecanoyl-sn-glycerol in the cytosol. isoheptadecanoyl-phosphatidic acid phosphatase (EC 3.1.3.4), no gene assigned.
- UDP-glucose + 1,2-Diisoheptadecanoyl-sn-glycerol <=> UDP + Monoglucosyl-1,2 diisoheptadecanoylglycerol in the cytosol. isoheptadecanoyl-UDP-glucosyltransferase (monoglucosyl), no gene assigned.
- UDP-glucose + Monoglucosyl-1,2 diisoheptadecanoylglycerol <=> UDP + Diglucosyl-1,2 diisoheptadecanoylglycerol in the cytosol. isoheptadecanoyl-UDP-glucosyltransferase (diglucosyl), no gene assigned.
- 24 CDPglycerol + Diglucosyl-1,2 diisoheptadecanoylglycerol <=> 24 H+ + 24 CMP + Isoheptadecanoyllipoteichoic acid (n=24), linked, unsubstituted in the cytosol. isoheptadecanoyl-lipoteichoic acid synthesis (n=24), linked, unsubstituted (EC 2.7.8.12), no gene assigned.
- 24 UDP-glucose + Isoheptadecanoyllipoteichoic acid (n=24), linked, unsubstituted <=> 24 UDP + Isoheptadecanoyllipoteichoic acid (n=24), linked, glucose substituted in the cytosol. isoheptadecanoyl-lipoteichoic acid synthesis (n=24), linked, glucose substituted (EC 2.4.1.52), no gene assigned.
- 24 UDP-N-acetylglucosamine + Isoheptadecanoyllipoteichoic acid (n=24), linked, unsubstituted <=> 24 UDP + Isoheptadecanoyllipoteichoic acid (n=24), linked, N-acetyl-D-glucosamine in the cytosol. isoheptadecanoyl-lipoteichoic acid synthesis (n=24), linked, N-acetylglucosamine substituted (EC 2.7.8.-), no gene assigned.
- 17 H+ + 12 NADPH + 2-Methylbutyryl-CoA + 6 Malonyl-CoA => 5 H2O + 6 CO2 + 7 CoA + 12 NADP + fa12 in the cytosol. b-ketoacyl synthetase (Anteiso-C17:0), no gene assigned.
- ATP + CoA + fa12 => PPi + AMP + fa12coa in the cytosol. FACOAL170(anteiso) (EC 6.2.1.2, 6.2.1.3), no gene assigned.
- Glycerol-3-phosphate + fa12coa => CoA + 1-anteisoheptadecanoyl-sn-glycerol 3-phosphate in the cytosol. anteisoheptadecanoyl-glycerol-3-phosphate O-acyltransferase (EC 2.3.1.15), no gene assigned.
- fa12coa + 1-anteisoheptadecanoyl-sn-glycerol 3-phosphate => H+ + CoA + 1,2-dianteisoheptadecanoyl-sn-glycerol 3-phosphate in the cytosol. anteisoheptadecanoyl-1-acylglycerol-3-phosphate O-acyltransferase (EC 2.3.1.51), no gene assigned.
- CTP + 1,2-dianteisoheptadecanoyl-sn-glycerol 3-phosphate <=> PPi + H+ + CDP-1,2-dianteisoheptadecanoylglycerol in the cytosol. anteisoheptadecanoyl-phosphatidate cytidylyltransferase (EC 2.7.7.41), no gene assigned.
- L-Serine + CDP-1,2-dianteisoheptadecanoylglycerol => 2 H+ + CMP + Dianteisoheptadecanoylphosphatidylserine in the cytosol. anteisoheptadecanoyl-CDPdiacylglycerol-serine O-phosphatidyltransferase (EC 2.7.8.8), no gene assigned.
- 2 H+ + Dianteisoheptadecanoylphosphatidylserine <=> CO2 + Dianteisoheptadecanoylphosphatidylethanolamine in the cytosol. anteisoheptadecanoyl-phosphatidylserine decarboxylase (EC 4.1.1.65), no gene assigned.
- Glycerol-3-phosphate + CDP-1,2-dianteisoheptadecanoylglycerol <=> CMP + Dianteisoheptadecanoylphosphatidylglycerophosphate in the cytosol. anteisoheptadecanoyl-CDPdiacylglycerol:sn-glycerol-3-phosphate 3-phosphatidyltransferase (EC 2.7.8.5), no gene assigned.
- H2O + Dianteisoheptadecanoylphosphatidylglycerophosphate => Phosphate + H+ + Dianteisoheptadecanoylphosphatidylglycerol in the cytosol. anteisoheptadecanoyl-Phosphatidylglycerophosphate phosphohydrolase (EC 3.1.3.27), no gene assigned.
- H2O + 1,2-dianteisoheptadecanoyl-sn-glycerol 3-phosphate => Phosphate + H+ + 1,2-Dianteisoheptadecanoyl-sn-glycerol in the cytosol. anteisoheptadecanoyl-phosphatidic acid phosphatase (EC 3.1.3.4), no gene assigned.
- UDP-glucose + 1,2-Dianteisoheptadecanoyl-sn-glycerol <=> UDP + Monoglucosyl-1,2 dianteisoheptadecanoylglycerol in the cytosol. anteisoheptadecanoyl-UDP-glucosyltransferase (monoglucosyl), no gene assigned.
- UDP-glucose + Monoglucosyl-1,2 dianteisoheptadecanoylglycerol <=> UDP + Diglucosyl-1,2 dianteisoheptadecanoylglycerol in the cytosol. anteisoheptadecanoyl-UDP-glucosyltransferase (diglucosyl), no gene assigned.
- 24 CDPglycerol + Diglucosyl-1,2 dianteisoheptadecanoylglycerol <=> 24 H+ + 24 CMP + Anteisoheptadecanoyllipoteichoic acid (n=24), linked, unsubstituted in the cytosol. anteisoheptadecanoyl-lipoteichoic acid synthesis (n=24), linked, unsubstituted (EC 2.7.8.12), no gene assigned.
- 24 UDP-glucose + Anteisoheptadecanoyllipoteichoic acid (n=24), linked, unsubstituted <=> 24 UDP + Anteisoheptadecanoyllipoteichoic acid (n=24), linked, glucose substituted in the cytosol. anteisoheptadecanoyl-lipoteichoic acid synthesis (n=24), linked, glucose substituted (EC 2.4.1.52), no gene assigned.
- 24 UDP-N-acetylglucosamine + Anteisoheptadecanoyllipoteichoic acid (n=24), linked, unsubstituted <=> 24 UDP + Anteisoheptadecanoyllipoteichoic acid (n=24), linked, N-acetyl-D-glucosamine in the cytosol. anteisoheptadecanoyl-lipoteichoic acid synthesis (n=24), linked, N-acetylglucosamine substituted (EC 2.7.8.-), no gene assigned.
- ribose-5-phosphate + dATP <=> H+ + PRPP + dAMP in the cytosol. ribose-phosphate pyrophosphokinase, no gene assigned.
- 2 H+ + Acetyl-CoA + Corrinoid <=> CoA + CO + Methylcorrinoid in the cytosol. acetyl-CoA:corrinoid protein O-acetyltransferase (EC 2.3.1.169), no gene assigned.
- H2O + H+ + FAD + Dimethylglycine <=> Formaldehyde + Sarcosine + FADH2 in the cytosol. dimethylglycine dehydrogenase (EC 1.5.99.2), no gene assigned.
- Dihydroneopterin <=> Glycolaldehyde + 2-amino-6-(hydroxymethyl)-7,8-dihydropteridin-4-ol in the cytosol. Dihydroneopterin aldolase, no gene assigned.
- NADP + Precorrin 2 <=> 2 H+ + NADPH + Sirohydrochlorin in the cytosol. sirohydrochlorin dehydrogenase, no gene assigned.
- Fe2+ + Sirohydrochlorin <=> 2 H+ + Siroheme in the cytosol. sirohydrochlorin ferrochelatase, no gene assigned.
- 5-Deoxyribose-1-phosphate <=> 5-deoxy-D-ribulose-1-phosphate-c0 in the cytosol. S-methyl-5-thioribose-1-phosphate isomerase, no gene assigned.
- 5-deoxy-D-ribulose-1-phosphate-c0 <=> Glycerone-phosphate + Acetaldehyde in the cytosol. 5-deoxyribulose-1-phosphate aldolase, no gene assigned.
- Glycerone-phosphate + L-Aspartate + FAD => 2 H2O + Phosphate + FADH2 + Quinolinate in the cytosol. L-aspartate oxidase, no gene assigned.
- H2O + N-Acetyl-beta-D-glucosaminyl-1,6-(N-acetyl-beta-D-glucosaminyl-1,3)- N-acetyl-D-galactosaminyl-R => N-Acetyl-D-glucosamine + N-Acetyl-beta-D-glucosaminyl-1,3-N-acetyl-D-galactosaminyl-R in the extracellular space. N-acetylglucosaminidase, extracellular, no gene assigned.
- 2 H2O + Maltohexaose => 3 Maltose in the extracellular space. alpha or beta glcosidase (acting on maltohexose) (EC 3.2.1.1), no gene assigned.
- 2 NAD + 2 Reducedferredoxin + 5-Methyltetrahydrofolate <=> 2 NADH + 2 Oxidizedferredoxin + 5-10-Methylenetetrahydrofolate in the cytosol. methylene tetrahydrofolate reductase (bifurcating), no gene assigned.
- H+ + NADP + 2 Reducedferredoxin => NADPH + 2 Oxidizedferredoxin in the cytosol. Ferredoxin:NADP+ oxidoreductase (EC 1.18.1.2, 1.6.7.1), no gene assigned.
- H+ + NADH + Tiglyl-CoA => NAD + 2-Methylbutyryl-CoA in the cytosol. 2-methyl-branched-chain-acyl-CoA:NAD+ 2-oxidoreductase (EC 1.3.1.52), no gene assigned.
- H+ + FAD + 2-Methylbutyryl-CoA <=> Tiglyl-CoA + FADH2 in the cytosol. Branched-chain acyl-CoA dehydrogenase (EC 1.3.99.12), no gene assigned.

Genes: k141_133372_3337_5943, k141_159136_5667_8129